A KEGG organism pathway
Organism: Erwinia sp. Ejp617 (Prokaryotes > Bacteria > Enterobacteria > Erwinia)
Projected from a reference pathway through KEGG orthologs, so not all of it need apply to this organism.

## Genes
fliE (EJP617_01580): Flagellar hook-basal body complex protein FliE [K02408]
fliE (EJP617_26140): Flagellar hook-basal body complex protein FliE [K02408]
fliF (EJP617_01570): Flagellar basal-body M-ring protein [K02409]
fliF (EJP617_26130): flagellar MS-ring protein [K02409]
fliG (EJP617_01560): flagellar motor switch protein [K02410]
fliG (EJP617_26120): flagellar motor switch protein G [K02410]
fliH (EJP617_01550): Flagellar assembly protein FliH [K02411]
fliH (EJP617_26110): flagellar assembly protein H [K02411]
fliI (EJP617_01540): Flagellum-specific ATP synthase [K02412; EC 7.4.2.8]
fliI (EJP617_26100): flagellum-specific ATP synthase [K02412; EC 7.4.2.8]
fliJ (EJP617_01530): Flagellar protein FliJ [K02413]
fliJ (EJP617_26090): Flagellar biosynthesis protein FliJ [K02413]
fliK (EJP617_01520): Flagellar hook-length control protein [K02414]
fliK (EJP617_26080): Flagellar hook-length control protein [K02414]
fliL (EJP617_01510): Flagellar basal body-associated protein FliL [K02415]
fliL (EJP617_26070): flagellar basal body-associated protein FliL [K02415]
fliM (EJP617_01500): Flagellar motor switch protein FliM [K02416]
fliM (EJP617_26060): flagellar motor switch protein [K02416]
fliN (EJP617_01490): Flagellar motor switch protein FliN [K02417]
fliN (EJP617_26050): Flagellar motor switch protein [K02417]
fliO (EJP617_01480): Flagellar biosynthesis protein, FliO [K02418]
fliO (EJP617_26040): Flagellar protein [K02418]
fliP (EJP617_01470): Flagellar biosynthetic protein FliP [K02419]
fliP (EJP617_26030): flagellar biosynthesis protein FliP [K02419]
fliQ (EJP617_01460): flagellar biosynthetic protein [K02420]
fliQ (EJP617_26020): Flagellar protein [K02420]
fliR (EJP617_01450): Flagellar biosynthetic protein FliR [K02421]
fliR (EJP617_26010): flagellar biosynthesis protein FliR [K02421]
flhE (EJP617_01650): Flagellar protein FlhE [K03516]
flhE (EJP617_31510): Flagellar protein FlhE [K03516]
flhA (EJP617_01640): flagellar biosynthesis protein FlhA [K02400]
flhA (EJP617_31520): flagellar biosynthesis protein FlhA [K02400]
flhB (EJP617_01630): Flagellar biosynthetic protein FlhB [K02401]
flhB (EJP617_31530): Flagellar biosynthesis protein FlhB [K02401]
flgA (EJP617_01330): Flagella basal body P-ring formation protein FlgA [K02386]
flgA (EJP617_25550): Flagellar biosynthesis; assembly of basal-body periplasmic P ring [K02386]
flgB (EJP617_01320): Flagellar basal-body rod protein FlgB [K02387]
flgB (EJP617_25560): flagellar basal body rod protein FlgB [K02387]
flgC (EJP617_01310): Flagellar basal-body rod protein, FlgC [K02388]
flgC (EJP617_25570): flagellar basal body rod protein FlgC [K02388]
flgD (EJP617_01300): Flagellar basal-body rod modification protein, FlgD [K02389]
flgD (EJP617_25580): flagellar basal body rod modification protein [K02389]
flgE (EJP617_01290): Flagellar hook protein FlgE [K02390]
flgE (EJP617_25590): flagellar hook protein FlgE [K02390]
flgF (EJP617_01280): Flagellar basal-body rod protein FlgF [K02391]
flgF (EJP617_25600): flagellar basal body rod protein FlgF [K02391]
flgG (EJP617_01270): Flagellar basal-body rod protein, FlgG [K02392]
flgG (EJP617_25610): Flagellar basal-body rod protein [K02392]
flgH (EJP617_01260): Flagellar L-ring protein, FlgH [K02393]
flgH (EJP617_25620): Flagellar L-ring protein precursor [K02393]
flgI (EJP617_01250): Flagellar P-ring protein precursor [K02394]
flgI (EJP617_25630): flagellar P-ring protein precursor [K02394]
flgJ (EJP617_01240): flagellar rod assembly protein/muramidase FlgJ [K02395]
flgJ (EJP617_25640): flagellar protein FlgJ [K02395]
flgK (EJP617_01230): Flagellar hook-associated protein 1, FlgK [K02396]
flgK (EJP617_25650): flagellar hook-associated protein FlgK [K02396]
flgL (EJP617_01220): Flagellar hook-associated protein 3, FlgL [K02397]
flgL (EJP617_25660): Flagellar hook-associated protein 3 [K02397]
fliC (EJP617_01390): Phase 1 flagellin [K02406]
fliC (EJP617_32020): Flagellin [K02406]
fliD (EJP617_01380): Flagellar hook-associated protein 2 (HAP2) (Filament cap protein) (Flagellar cap protein) [K02407]
fliD (EJP617_32030): flagellar capping protein [K02407]
fliS (EJP617_01370): Flagellar protein FliS [K02422]
fliS (EJP617_32040): Flagellar protein FliS [K02422]
EJP617_01360: conserved uncharacterized protein [K02423]
fliT (EJP617_32050): flagellar biosynthesis protein FliT [K02423]
EJP617_01170: Flagellar motor protein MotA [K02556]
motA (EJP617_31670): flagellar motor protein MotA [K02556]
motB (EJP617_01160): chemotaxis protein (motility protein B) [K02557]
motB (EJP617_31660): Chemotaxis protein [K02557]
flgM (EJP617_01340): negative regulator of flagellin synthesis [K02398]
flgM (EJP617_25540): Negative regulator of flagellin synthesis [K02398]
EJP617_01350: FlgN family protein [K02399]
flgN (EJP617_25530): Flagellar biosynthesis protein [K02399]
EJP617_19010: Putative amino-acid ABC transporter, periplasmic amino acid-binding protein [K02424]
fliZ (EJP617_31990): flagella biosynthesis protein FliZ [K02425]
rpoD (EJP617_15700): RNA polymerase sigma factor RpoD [K03086]
flhD (EJP617_01190): Flagellar transcriptional activator, FlhD [K02403]
flhD (EJP617_31690): transcriptional activator FlhD [K02403]
flhC (EJP617_01180): flagellar transcriptional activator [K02402]
flhC (EJP617_31680): transcriptional activator FlhC [K02402]
rpoN (EJP617_14920): RNA polymerase sigma-54 factor [K03092]
fliA (EJP617_01200): RNA polymerase sigma factor for flagellar operon [K02405]
fliA (EJP617_32000): flagellar biosynthesis sigma factor [K02405]

The pathway described above: Flagellar assembly - Erwinia sp. Ejp617
KEGG pathway erj02040
Class: Cellular Processes > Cell motility
